Anaplerotic reactions in Pseudomonas aeruginosa
Subsystem of all_models_refined (auz107/DS_Lab), a genome-scale metabolic model of Pseudomonas aeruginosa. It holds 6 reactions and 6 genes.

- Acetyl-CoA + Glyoxylate + H2O -> CoA + H+ + L-Malate in the cytosol. malate synthase (EC 2.3.3.9), encoded by glcB [PA0482].
- L-Malate + NAD+ -> CO2 + NADH + Pyruvate in the cytosol. malic enzyme (NAD), encoded by PA5046 or PA3471.
- L-Malate + NADP+ -> CO2 + NADPH + Pyruvate in the cytosol. malic enzyme (NADP) (EC 1.1.1.40), encoded by PA5046 or PA3471.
- H2O + Diphosphate -> H+ + 2 Phosphate in the cytosol. inorganic diphosphatase (EC 3.6.1.1), encoded by ppa [PA4031].
- CO2 + H2O + Phosphoenolpyruvate -> H+ + Oxaloacetate + Phosphate in the cytosol. phosphoenolpyruvate carboxylase (EC 4.1.1.31), encoded by ppc [PA3687].
- ATP + Oxaloacetate -> ADP + CO2 + Phosphoenolpyruvate in the cytosol. phosphoenolpyruvate carboxykinase (EC 4.1.1.49), encoded by pckA [PA5192].

Genes: glcB, PA5046, PA3471, ppa, ppc, pckA